Organism: Saccharomyces cerevisiae S288C
Source: YMDB

Reactions of these enzymes among the pathway's metabolites:
1. PA(14:1(11Z)/16:1(11Z)) + Hydrogen Ion + Cytidine triphosphate => Pyrophosphate + CDP-DG(14:1(11Z)/16:1(11Z)); enzyme: Phosphatidate cytidylyltransferase (CDS1), Phosphatidate cytidylyltransferase, mitochondrial (TAM41)
2. CDP-DG(14:1(11Z)/16:1(11Z)) + Glycerol 3-phosphate => PGP(14:1(11Z)/16:1(11Z)) + Hydrogen Ion + Cytidine monophosphate; enzyme: CDP-diacylglycerol--glycerol-3-phosphate 3-phosphatidyltransferase (PGS1)
3. PGP(14:1(11Z)/16:1(11Z)) + Water => Phosphate + PG(14:1(11Z)/16:1(11Z)); enzyme: Phosphatidylglycerophosphatase GEP4, mitochondrial (GEP4)
4. PG(14:1(11Z)/16:1(11Z)) + CDP-DG(18:0/22:1(9Z)) => Cytidine monophosphate + Hydrogen Ion + CL(14:1(11Z)/16:1(11Z)/18:0/22:1(9Z)); enzyme: Cardiolipin synthase (CRD1)
5. CL(14:1(11Z)/16:1(11Z)/18:0/22:1(9Z)) => 1-MLCL(0:0/16:0/16:0/16:0); enzyme: Cld1p (N1P9W4)
6. 2-MLCL(16:0/16:0/16:0/0:0) => CL(14:1(11Z)/16:1(11Z)/18:0/22:1(9Z)); enzyme: Taz1p (N1NWI7)

Proteins:
Probable 1-acyl-sn-glycerol-3-phosphate acyltransferase (SLC1, YDL052C, P33333); Glycerol-3-phosphate O-acyltransferase 1 (GPT1, YBL011W, P32784); Glycerol-3-phosphate O-acyltransferase 2 (GPT2, YKR067W, P36148); Lysophospholipid acyltransferase (ALE1, YOR175C, Q08548); CDP-diacylglycerol--glycerol-3-phosphate 3-phosphatidyltransferase (PGS1, YCL004W, P25578); Phosphatidate cytidylyltransferase (CDS1, YBR029C, P38221); Cardiolipin synthase (CRD1, YDL142C, Q07560); Lipase 5 (TGL5, YOR081C, Q12043); Lipase 4 (TGL4, YKR089C, P36165); Phosphatidylglycerophosphatase GEP4, mitochondrial (GEP4, YHR100C, P38812); Taz1p (N1NWI7); Cld1p (N1P9W4); Mitochondrial distribution and morphology protein 35 (MDM35, YKL053C-A, O60200); Mitochondrial distribution and morphology protein 10 (MDM10, YAL010C, P18409); Maintenance of mitochondrial morphology protein 1 (MMM1, YLL006W, P41800); Mitochondrial distribution and morphology protein 34 (MDM34, YGL219C, P53083); Phosphatidate cytidylyltransferase, mitochondrial (TAM41, YGR046W, P53230); Protein UPS1, mitochondrial (UPS1, YLR193C, Q05776); Lysophosphatidic acid:oleoyl-CoA acyltransferase 1 (LOA1, YPR139C, Q06508); Mitochondrial distribution and morphology protein 12 (MDM12, YOL009C, Q92328)

Metabolites:
Coenzyme A; Glycerol 3-phosphate; Pyrophosphate; LPA(16:0/0:0); Cytidine triphosphate; Palmityl-CoA; Dihydroxyacetone phosphate; Cytidine monophosphate; NADPH; NADP; hexadec-2-enoyl-CoA; palmitoyl-CoA; hydron; water; phosphate; PA(16:0/16:1(9Z)); CL(14:1(11Z)/16:1(11Z)/18:0/22:1(9Z)); 1-MLCL(0:0/16:0/16:0/16:0); 2-MLCL(16:0/16:0/16:0/0:0); CDP-DG(14:1(11Z)/16:1(11Z)); CDP-DG(18:0/22:1(9Z)); PA(14:1(11Z)/16:1(11Z)); PGP(14:1(11Z)/16:1(11Z)); PG(14:1(11Z)/16:1(11Z)); Glycerone phosphate

Pathway: Cardiolipin Biosynthesis CL(14:1(11Z)/16:1(11Z)/18:0/22:1(9Z)) (PW010105)